bin_4_operams (gzampieri/coco_paper): genome-scale metabolic model of an organism or community that the file does not name
File bin_4_operams.xml in the GitHub repository gzampieri/coco_paper.
Description: This model was built with CarveMe version 1.4.1

The model has 1084 reactions, 829 metabolites and 375 genes. Metabolites by compartment: cytosol 597, periplasm 119, extracellular space 113.
The model file names no subsystems; reactions are grouped by the subsystem or pathway that their identifiers have in BiGG, VMH, KEGG or MetaCyc, so a group may be only a fragment of its pathway.

Subsystems (reactions, genes):
- Exchange and demand reactions: 115, 0
- Glycerophospholipid metabolism: 92, 10
- Cofactor and Prosthetic Group Biosynthesis: 85, 38
- Nucleotide Salvage Pathway: 81, 25
- Transport, Inner Membrane: 77, 31
- Transport: 66, 58
- Alternate Carbon Metabolism: 55, 38
- Cell Envelope Biosynthesis: 38, 13
- Transport, Outer Membrane Porin: 32, 1
- Transport, extracellular: 29, 4
- Membrane Lipid Metabolism: 27, 6
- Murein Recycling: 24, 6
- Purine and Pyrimidine Biosynthesis: 23, 19
- Tyrosine, Tryptophan, and Phenylalanine Metabolism: 20, 17
- Arginine and proline metabolism: 18, 10
- Glycolysis / Gluconeogenesis: 18, 21
- Folate Metabolism: 15, 12
- Histidine metabolism: 14, 12
- Methionine Metabolism: 13, 10
- Fatty acid synthesis: 13, 5
- Murein Biosynthesis: 11, 4
- Cysteine Metabolism: 10, 9
- Threonine and Lysine Metabolism: 10, 8
- Amino acids and related molecules: 10, 7
- Inorganic Ion Transport and Metabolism: 9, 3
- Reactions with no subsystem: 8, 9
- Pentose phosphate pathway: 8, 7
- Pyruvate metabolism: 7, 5
- Valine, leucine, and isoleucine metabolism: 7, 2
- Oxidative Phosphorylation: 6, 4
- Energy Metabolism: 6, 4
- Glycine and Serine Metabolism: 6, 4
- NAD Metabolism: 6, 3
- Alanine and Aspartate Metabolism: 5, 5
- Nitrogen metabolism: 5, 3
- Lysine biosynthesis: 4, 4
- Citric Acid Cycle: 4, 4
- Methylglyoxal Metabolism: 4, 2
- 4 hydroxyphenylacetate catabolism: 4, 1
- Fatty Acid Metabolism: 4, 0
- Central Metabolism: 4, 5
- Xylan Metabolism: 4, 0
- Anaplerotic Reactions: 4, 2
- Purine metabolism: 3, 1
- Butanoate metabolism: 3, 2
- Pyrimidine metabolism: 3, 2
- Folate biosynthesis: 3, 0
- Carbohydrates and related molecules: 3, 3
- Valine, leucine and isoleucine degradation: 3, 1
- Amino Acid Metabolism: 3, 0
- Transport, Outer Membrane: 2, 1
- Aromatic Acid Breakdown: 2, 1
- Nucleotides: 2, 2
- Tryptophan metabolism: 2, 1
- Starch metabolism: 2, 1
- ATP-driven transport: 2, 4
- Aromatic Compound degradation: 2, 0
- Starch and sucrose metabolism: 2, 1
- Pyrimidine catabolism: 2, 1
- Riboflavin metabolism: 2, 2
- Glucan Metabolism: 2, 0
- Mannitol Metabolism: 2, 1
- Biomass and maintenance functions: 2, 3
- Sulfur metabolism: 2, 0
- TCA cycle: 2, 3
- Gluconeogenesis: 2, 1
- Glycine, serine, alanine, and threonine metabolism: 2, 1
- Aminosugars metabolism: 1, 0
- Vitamins and Cofactor Biosynthesis: 1, 1
- Alternate Carbon, Butanediol Metabolism: 1, 2
- Nucleotide Metabolism: 1, 1
- IMP Biosynthesis: 1, 1
- Glycerolipid metabolism: 1, 1
- UTP/CTP de novo Synthesis: 1, 0
- Fructose and mannose metabolism: 1, 1
- Glycine, serine and threonine metabolism: 1, 3
- One carbon pool by folate: 1, 1
- Mannan Metabolism: 1, 0
- Glycogen Metabolism: 1, 1
- Tyrosine metabolism: 1, 1
- Lipids: 1, 1
- Fatty acid elongation: 1, 1
- Respiratory chain: 1, 0
- Inositol Metabolism: 1, 0
- Nicotinate and nicotinamide metabolism: 1, 1
- ORN transport: 1, 3
- Propanoate metabolism: 1, 2
- Nucleotides and nucleic acids: 1, 1
- Galactose metabolism: 1, 1
- Glycogen and sucrose metabolism: 1, 1
- Alanine, aspartate and glutamate metabolism: 1, 1
- Oxidoreduction of electron transfer metabolites: 1, 0
- Aminosugar metabolism: 1, 1
- Transport, ABC system: 1, 1
- Phenylalanine, tyrosine and tryptophan biosynthesis: 1, 0

Biomass reaction Biomass reaction: 0.000215957 10-Formyltetrahydrofolate + 0.497466 L-Alanine + 0.000215957 S-Adenosyl-L-methionine + 0.286451 L-Arginine + 0.233442 L-Asparagine + 0.233442 L-Aspartate + 52.4155 ATP + 0.00504062 Calcium + 0.00504062 Chloride + 0.000557809 Coenzyme A + 9.68419e-05 Co2+ + 0.129292 CTP + 0.000686609 Cu2+ + 0.0886878 L-Cysteine + 0.0253397 DATP + 0.0261638 DCTP + 0.0261638 DGTP + 0.0253397 DTTP + 0.000215957 Flavin adenine dinucleotide oxidized + 0.00650293 Fe2+ + 0.00756142 Fe3+ + 0.254849 L-Glutamine + 0.254849 L-Glutamate + 0.59329 Glycine + 0.208303 GTP + 47.0666 H2O + 0.0917461 L-Histidine + 0.281354 L-Isoleucine + 0.189029 Potassium + 0.436303 L-Leucine + 0.332324 L-Lysine + 0.148832 L-Methionine + 0.00840103 Magnesium + 0.000215957 5,10-Methylenetetrahydrofolate + 0.000669178 Mn2+ + 9.68419e-05 Menaquinol 8 + 0.00177318 Nicotinamide adenine dinucleotide + 0.000432883 Nicotinamide adenine dinucleotide phosphate + 0.179414 L-Phenylalanine + 0.214074 L-Proline + 0.000215957 Pyridoxal 5'-phosphate + 0.000215957 Riboflavin + 0.208977 L-Serine + 0.004201 Sulfate + 0.000215957 5,6,7,8-Tetrahydrofolate + 0.000215957 Thiamine diphosphate + 0.245675 L-Threonine + 0.0550478 L-Tryptophan + 0.133541 L-Tyrosine + 0.0968419 Undecaprenyl-diphospho-N-acetylmuramoyl-(N-acetylglucosamine)-L-ala-D-glu-meso-2,6-diaminopimeloyl-D-ala-D-ala + 0.139553 UTP + 0.409798 L-Valine + 0.000330231 Zinc => 52.2462 ADP + 52.2462 H+ + 52.242 Phosphate + 0.749462 Diphosphate